Pathway: Flagellar assembly - Rhodococcus sp. WAY2
KEGG pathway rhwy02040
Organism: Rhodococcus sp. WAY2 (Prokaryotes > Bacteria > Actinomycetota > Rhodococcus)
Projected from a reference pathway through KEGG orthologs, so not all of it need apply to this organism.
Only part of this genome's gene assignments is listed here.
Class: Cellular Processes > Cell motility

Genes
rpoD (GFS60_05920): RNA polymerase primary sigma factor [K03086]
